Sulfur cycle - Neisseria perflava
KEGG pathway npf01320
Organism: Neisseria perflava (Prokaryotes > Bacteria > Betaproteobacteria > Neisseria)
Genes are placed on KEGG's reference pathway by orthology. The organism may not use every step.
Class: Pathway map

## Assimilatory sulfate reduction, sulfate => H2S (module M00176, partly present)
(1) Sulfate => Adenylyl sulfate. ATP + Sulfate <=> Diphosphate + Adenylyl sulfate (R00529, EC 2.7.7.4). Catalysed by sulfate adenylyltransferase subunit 1: LPB400_05950; sulfate adenylyltransferase subunit 2: cysD (LPB400_04900).
(2) Adenylyl sulfate => 3'-Phosphoadenylyl sulfate. Reaction R00509. No gene is listed for this step.
(3) 3'-Phosphoadenylyl sulfate => Sulfite. Thioredoxin + 3'-Phosphoadenylyl sulfate <=> Thioredoxin disulfide + Sulfite + Adenosine 3',5'-bisphosphate (R02021, EC 1.8.4.8). Catalysed by phosphoadenosine phosphosulfate reductase: LPB400_08410.
(4) Sulfite => Hydrogen sulfide. Hydrogen sulfide + 3 NADP+ + 3 H2O <=> Sulfite + 3 NADPH + 3 H+ (R00858, EC 1.8.1.2). Catalysed by sulfite reductase (NADPH) flavoprotein alpha-component: LPB400_05925; sulfite reductase (NADPH) hemoprotein beta-component: cysI (LPB400_05900).

## Further reactions
  Hydrogen sulfide => L-Cysteine. O-Acetyl-L-serine + Hydrogen sulfide <=> L-Cysteine + Acetate (R00897, EC 2.5.1.47). Catalysed by cysteine synthase: cysK (LPB400_03960).

## Modules complete in this genome
  Cysteine biosynthesis, serine => cysteine (M00021)
